Amino sugar and nucleotide sugar metabolism in Lawsonia intracellularis PHE/MN1-00
Subsystem of KBase model GCF_000055945.1, a genome-scale metabolic model of Lawsonia intracellularis PHE/MN1-00. It holds 6 reactions and 8 genes.
The model file names no subsystems; reactions are grouped by the subsystem or pathway that their identifiers have in BiGG, VMH, KEGG or MetaCyc, so a group may be only a fragment of its pathway.

1. UDP-N-acetylmuramate:NADP+ oxidoreductase, EC 1.1.1.158, 1.3.1.98
   NADP + UDP-MurNAc ⇌ NADPH + H+ + UDP-N-acetylglucosamine enolpyruvate  (cytosol)
   Genes: LI_RS06050

2. Phosphoenolpyruvate:UDP-N-acetyl-D-glucosamine 1-carboxyvinyl-transferase, EC 2.5.1.7
   UDP-N-acetylglucosamine + Phosphoenolpyruvate ⇌ Phosphate + UDP-N-acetylglucosamine enolpyruvate  (cytosol)
   Genes: LI_RS04570

3. Acetyl-CoA:D-glucosamine-1-phosphate N-acetyltransferase, EC 2.3.1.157
   Acetyl-CoA + D-Glucosamine1-phosphate → CoA + H+ + N-Acetyl-D-glucosamine1-phosphate  (cytosol)
   Genes: LI_RS04370

4. UTP:N-acetyl-alpha-D-glucosamine-1-phosphate uridylyltransferase, EC 2.7.7.23
   UTP + N-Acetyl-D-glucosamine1-phosphate ⇌ PPi + UDP-N-acetylglucosamine  (cytosol)
   Genes: LI_RS04370

5. UDP-N-acetyl-D-glucosamine 4-epimerase, EC 5.1.3.2, 5.1.3.7
   UDP-N-acetylglucosamine ⇌ UDP-N-acetyl-D-galactosamine  (cytosol)
   Genes: LI_RS06890 and LI_RS02085 and LI_RS02550 and LI_RS06605

6. D-Glucosamine 1-phosphate 1,6-phosphomutase, EC 5.4.2.10
   D-Glucosamine1-phosphate ⇌ D-Glucosamine phosphate  (cytosol)
   Genes: LI_RS01065